One subsystem of GCF_020709235.1 (pascalaldo/bigg_models_data), a genome-scale metabolic model of an organism or community that the file does not name: 22 reactions and 30 genes.
The model file names no subsystems; reactions are grouped by the subsystem or pathway that their identifiers have in BiGG, VMH, KEGG or MetaCyc, so a group may be only a fragment of its pathway.

reaction | equation | compartment | EC | gene rule | PMID
Adenylosuccinate synthase | L-Aspartate + GTP + IMP → N6-(1,2-Dicarboxyethyl)-AMP + GDP + 2 H+ + Phosphate | cytosol | 6.3.4.4 | CLOINNGCF_020709235_00275 | -
Adenylsuccinate lyase | N6-(1,2-Dicarboxyethyl)-AMP ⇌ AMP + Fumarate | cytosol | 4.3.2.2 | CLOINNGCF_020709235_00255 | -
Adenylosuccinate lyase | (S)-2-[5-Amino-1-(5-phospho-D-ribosyl)imidazole-4-carboxamido]succinate ⇌ 5-Amino-1-(5-Phospho-D-ribosyl)imidazole-4-carboxamide + Fumarate | cytosol | 4.3.2.2 | CLOINNGCF_020709235_00255 | -
Phosphoribosylaminoimidazolecarboxamide formyltransferase | 10-Formyltetrahydrofolate + 5-Amino-1-(5-Phospho-D-ribosyl)imidazole-4-carboxamide ⇌ 5-Formamido-1-(5-phospho-D-ribosyl)imidazole-4-carboxamide + 5,6,7,8-Tetrahydrofolate | cytosol | 2.1.2.3 | CLOINNGCF_020709235_03140 | -
IMP cyclohydrolase | H2O + IMP ⇌ 5-Formamido-1-(5-phospho-D-ribosyl)imidazole-4-carboxamide | cytosol | 2.1.2.3, 3.5.4.10 | CLOINNGCF_020709235_03140 | -
Phosphoribosylglycinamide formyltransferase | 10-Formyltetrahydrofolate + N1-(5-Phospho-D-ribosyl)glycinamide ⇌ N2-Formyl-N1-(5-phospho-D-ribosyl)glycinamide + H+ + 5,6,7,8-Tetrahydrofolate | cytosol | 2.1.2.2 | CLOINNGCF_020709235_03135 | -
Phosphoribosylformylglycinamidine synthase | ATP + N2-Formyl-N1-(5-phospho-D-ribosyl)glycinamide + L-Glutamine + H2O → ADP + 2-(Formamido)-N1-(5-phospho-D-ribosyl)acetamidine + L-Glutamate + 2 H+ + Phosphate | cytosol | 6.3.5.3 | CLOINNGCF_020709235_03115 | -
Aspartate carbamoyltransferase | L-Aspartate + Carbamoyl phosphate → N-Carbamoyl-L-aspartate + H+ + Phosphate | cytosol | 2.1.3.2 | CLOINNGCF_020709235_17305 or CLOINNGCF_020709235_17645 | -
Dihydroorotase | (S)-Dihydroorotate + H2O ⇌ N-Carbamoyl-L-aspartate + H+ | cytosol | 3.5.2.3 | CLOINNGCF_020709235_11590 or CLOINNGCF_020709235_17310 or CLOINNGCF_020709235_17645 | -
CTP synthase (glutamine) | ATP + L-Glutamine + H2O + UTP → ADP + CTP + L-Glutamate + 2 H+ + Phosphate | cytosol | 6.3.4.2 | CLOINNGCF_020709235_00260 | -
Dihydroorotic acid (menaquinone-8) | (S)-Dihydroorotate + Menaquinone 8 → Menaquinol 8 + Orotate | cytosol | - | CLOINNGCF_020709235_08570 | -
Orotate phosphoribosyltransferase | Orotidine 5'-phosphate + Diphosphate ⇌ Orotate + 5-Phospho-alpha-D-ribose 1-diphosphate | cytosol | 2.4.2.10 | CLOINNGCF_020709235_17340 | -
Glutamine phosphoribosyldiphosphate amidotransferase | L-Glutamine + H2O + 5-Phospho-alpha-D-ribose 1-diphosphate → L-Glutamate + Diphosphate + 5-Phospho-beta-D-ribosylamine | cytosol | 2.4.2.14 | CLOINNGCF_020709235_01180 or CLOINNGCF_020709235_14940 | -
Phosphoribosylglycinamide synthase | ATP + Glycine + 5-Phospho-beta-D-ribosylamine ⇌ ADP + N1-(5-Phospho-D-ribosyl)glycinamide + H+ + Phosphate | cytosol | 6.3.4.13 | CLOINNGCF_020709235_19010 | -
GAR transformylase-T | ATP + Formate + N1-(5-Phospho-D-ribosyl)glycinamide → ADP + N2-Formyl-N1-(5-phospho-D-ribosyl)glycinamide + H+ + Phosphate | cytosol | 2.1.2.- | CLOINNGCF_020709235_17645 | -
Dihydoorotic acid dehydrogenase  irreversible | (S)-Dihydroorotate + O2 → Hydrogen peroxide + Orotate | cytosol | 1.3.99.11 | CLOINNGCF_020709235_17325 and CLOINNGCF_020709235_17330 | -
IMP dehydrogenase | H2O + IMP + Nicotinamide adenine dinucleotide → H+ + Nicotinamide adenine dinucleotide - reduced + Xanthosine 5'-phosphate | cytosol | 1.1.1.205 | CLOINNGCF_020709235_04770 or CLOINNGCF_020709235_06395 | -
GMP synthase | ATP + L-Glutamine + H2O + Xanthosine 5'-phosphate → AMP + L-Glutamate + GMP + 2 H+ + Diphosphate | cytosol | 6.3.5.2 | CLOINNGCF_020709235_04585 or CLOINNGCF_020709235_14780 | -
Guanylate kinase  GMPdATP | DATP + GMP ⇌ DADP + GDP | cytosol | 2.7.4.8 | CLOINNGCF_020709235_07485 | -
Orotidine-5'-phosphate decarboxylase | H+ + Orotidine 5'-phosphate → CO2 + UMP | cytosol | 4.1.1.23 | CLOINNGCF_020709235_17335 | -
Phosphoribosylaminoimidazolesuccinocarboxamide synthase | 5-amino-1-(5-phospho-D-ribosyl)imidazole-4-carboxylate + L-Aspartate + ATP → (S)-2-[5-Amino-1-(5-phospho-D-ribosyl)imidazole-4-carboxamido]succinate + ADP + H+ + Phosphate | cytosol | 6.3.2.6 | CLOINNGCF_020709235_00250 | -
YUMP synthetase | Alpha-D-Ribose 5-phosphate + Uracil ⇌ H2O + Pseudouridine 5 phosphate | cytosol | - | CLOINNGCF_020709235_00375 or CLOINNGCF_020709235_18320 or (CLOINNGCF_020709235_00375 and CLOINNGCF_020709235_16455) or (CLOINNGCF_020709235_00605 and CLOINNGCF_020709235_04380 and CLOINNGCF_020709235_05320) | -

Subsystem: Purine and Pyrimidine Biosynthesis